superpathway of chorismate metabolism in an organism or community that the file does not name
Subsystem of bin53.mdl (vicru93/Community-scale-metabolic-modelling-in-AD), a genome-scale metabolic model of an organism or community that the file does not name. It holds 3 reactions.
The model file names no subsystems; reactions are grouped by the subsystem or pathway that their identifiers have in BiGG, VMH, KEGG or MetaCyc, so a group may be only a fragment of its pathway.

1. 1,4-dihydroxy-2-naphthoate octaprenyltransferase (rxn08333_c0), EC 2.5.1.74
   1-4-Dihydroxy-2-naphthoate + Farnesylfarnesylgeraniol => CO2 + PPi + 2-Demethylmenaquinol 8  (cytosol)

2. 5-demethylubiquinone-8 methyltransferase (rxn08353_c0), EC 2.1.1.64
   2-Octaprenyl-3-methyl-5-hydroxy-6-methoxy-1,4-benzoquinol + S-Adenosyl-L-methionine => S-Adenosyl-homocysteine + H+ + Ubiquinol-8  (cytosol)

3. 2-Octaprenyl-6-methoxy-benzoquinol methylase (rxn09039_c0), EC 2.1.1.201
   S-Adenosyl-L-methionine + 2-Octaprenyl-6-methoxy-1,4-benzoquinol => S-Adenosyl-homocysteine + H+ + 2-Octaprenyl3-methyl-6-methoxy- 1,4-benzoquinol  (cytosol)